A KEGG organism pathway
Organism: Pseudomonas sp. MRSN12121 (Prokaryotes > Bacteria > other Gammaproteobacteria > Pseudomonas)
Projected from a reference pathway through KEGG orthologs, so not all of it need apply to this organism.

## Reactions
3-[(3aS,4S,5R,7aS)-5-Hydroxy-7a-methyl-1-oxooctahydro-1H-inden-4-yl]-3-oxopropanoyl-CoA => Acetyl-CoA + (3aS,4S,5R,7aS)-5-Hydroxy-7a-methyl-1-oxooctahydro-1H-indene-4-carboxyl-CoA. 3-[(3aS,4S,5R,7aS)-5-Hydroxy-7a-methyl-1-oxooctahydro-1H-inden-4-yl]-3-oxopropanoyl-CoA + CoA <=> (3aS,4S,5R,7aS)-5-Hydroxy-7a-methyl-1-oxooctahydro-1H-indene-4-carboxyl-CoA + Acetyl-CoA (R13479, EC 2.3.1.16). Catalysed by acetyl-CoA acyltransferase: fadA (TO66_09935), TO66_22680.
9-Carboxy-6-methyl-3,7-dioxononanoyl-CoA => Acetyl-CoA + 7-Carboxy-4-methyl-5-oxoheptanoyl-CoA. 9-Carboxy-6-methyl-3,7-dioxononanoyl-CoA + CoA <=> 7-Carboxy-4-methyl-5-oxoheptanoyl-CoA + Acetyl-CoA (R13483, EC 2.3.1.16). Catalysed by acetyl-CoA acyltransferase: fadA, TO66_22680.
(25R)-3-Oxocholest-4-en-26-oyl-CoA <=> (25S)-3-Oxocholest-4-en-26-oyl-CoA (R13462, EC 5.1.99.4). Catalysed by alpha-methylacyl-CoA racemase: TO66_23320.
3,24-Dioxocholest-4-en-26-oyl-CoA => Propanoyl-CoA + 3-Oxochol-4-en-24-oyl-CoA. 3,24-Dioxocholest-4-en-26-oyl-CoA + CoA <=> 3-Oxochol-4-en-24-oyl-CoA + Propanoyl-CoA (R13467, EC 2.3.1.16). Catalysed by acetyl-CoA acyltransferase: fadA, TO66_22680.
3,22-Dioxochol-4-en-24-oyl-CoA => Acetyl-CoA + 3-Oxopregnene-20-carboxyl-CoA. 3,22-Dioxochol-4-en-24-oyl-CoA + CoA <=> 3-Oxopregnene-20-carboxyl-CoA + Acetyl-CoA (R13471, EC 2.3.1.16). Catalysed by acetyl-CoA acyltransferase: fadA, TO66_22680.

Name of this pathway: Steroid degradation - Pseudomonas sp. MRSN12121
KEGG pathway psem00984
Class: Metabolism > Xenobiotics biodegradation and metabolism
